Pathway: Fructose and mannose metabolism - Dehalococcoides mccartyi BTF08
KEGG pathway dmc00051
Organism: Dehalococcoides mccartyi BTF08 (Prokaryotes > Bacteria > Chloroflexota > Dehalococcoides)
Genes are placed on KEGG's reference pathway by orthology. The organism may not use every step.
Class: Metabolism > Carbohydrate metabolism

## GDP-Man biosynthesis, Fru-6P => GDP-Man (module M01000, partly present)
1. D-Fructose 6-phosphate <=> D-Mannose 6-phosphate. D-Mannose 6-phosphate <=> D-Fructose 6-phosphate (R00772, EC 5.3.1.8). Catalysed by glucose/mannose-6-phosphate isomerase: btf_472.
2. D-Mannose 6-phosphate <=> D-Mannose 1-phosphate. Reaction R01818. No gene is listed for this step.
3. D-Mannose 1-phosphate => GDP-mannose. GTP + D-Mannose 1-phosphate <=> Diphosphate + GDP-mannose (R00885, EC 2.7.7.13). Catalysed by mannose-1-phosphate guanylyltransferase: btf_1088.

## Further reactions
- D-Fructose 6-phosphate => D-Fructose 1,6-bisphosphate. ATP + D-Fructose 6-phosphate <=> ADP + D-Fructose 1,6-bisphosphate (R00756, EC 2.7.1.11). Catalysed by 6-phosphofructokinase 2: btf_1224.
- D-Fructose 1,6-bisphosphate => D-Fructose 6-phosphate. D-Fructose 1,6-bisphosphate + H2O <=> D-Fructose 6-phosphate + Orthophosphate (R00762, EC 3.1.3.11). Catalysed by fructose 1,6-bisphosphate aldolase/phosphatase: fbp (btf_1104).
- D-Fructose 1,6-bisphosphate <=> D-Glyceraldehyde 3-phosphate. D-Fructose 1,6-bisphosphate <=> Glycerone phosphate + D-Glyceraldehyde 3-phosphate (R01068, EC 4.1.2.13). Catalysed by fructose 1,6-bisphosphate aldolase/phosphatase: fbp.
- D-Glyceraldehyde 3-phosphate <=> Glycerone phosphate (R01015, EC 5.3.1.1). Catalysed by triosephosphate isomerase (TIM): tpiA (btf_664).
- D-Fructose 1-phosphate <=> Glycerone phosphate + D-Glyceraldehyde (R02568, EC 4.1.2.13). Catalysed by fructose 1,6-bisphosphate aldolase/phosphatase: fbp.
- GDP-mannose => 2-(alpha-D-Mannosyl)-3-phosphoglycerate. GDP-mannose + 3-Phospho-D-glycerate <=> GDP + 2-(alpha-D-Mannosyl)-3-phosphoglycerate (R05768, EC 2.4.1.217). Catalysed by mannosyl-3-phosphoglycerate synthase: btf_1241.
- D-Sorbitol <=> D-Fructose. D-Sorbitol + NAD+ <=> D-Fructose + NADH + H+ (R00875, EC 1.1.1.14). Catalysed by L-iditol 2-dehydrogenase: btf_84.
- L-Fuculose 1-phosphate => (S)-Lactaldehyde + Glycerone phosphate. L-Fuculose 1-phosphate <=> Glycerone phosphate + (S)-Lactaldehyde (R02262, EC 4.1.2.17). Catalysed by L-fuculose-phosphate aldolase: btf_1581.
- D-Allose 6-phosphate <=> D-Allulose 6-phosphate (R09030, EC 5.3.1.6). Catalysed by ribose 5-phosphate isomerase B: btf_601.
